iCTH775 (maranasgroup/iCTH669): Pantothenate and CoA biosynthesis
Organism: an organism or community that the file does not name
5 reactions and 3 genes.
The model file names no subsystems; reactions are grouped by the subsystem or pathway that their identifiers have in BiGG, VMH, KEGG or MetaCyc, so a group may be only a fragment of its pathway.

1. Aldehyde dehydrogenase  3 aminopropanal  NAD (ALDD22x), EC 1.2.1.3, 1.2.1.5, 1.2.1.19
   3 Aminopropanal c + H2O_c + NAD_c => beta Alanine c + 2 H plus c + NADH_c  (cytosol)
   Genes: GenBank_Aldehyde_Dehydrogenase

2. ATP:pantetheine 4'-phosphotransferase (APNPT), EC 2.7.1.33, 2.7.1.34
   ATP_c + Pantetheine_c => ADP_c + H plus c + Phosphopantetheine_c  (cytosol)
   Genes: CLO1313_RS00905_CDS_1 [CLO1313_RS00905]
   Rhea 22472, 22473, 22474, 22475; KEGG R02971; MetaNetX MNXR5843

3. ATP:pantothenoyl-L-cysteine 4'-phosphotransferase (APCPT), EC 2.7.1.33
   ATP_c + N Pantothenoylcysteine c => R 4 Phosphopantothenoyl L cysteine c + ADP_c + H plus c  (cytosol)
   Genes: CLO1313_RS00905_CDS_1 [CLO1313_RS00905]
   KEGG R04391; MetaNetX MNXR15661

4. 5,10-Methylenetetrahydrofolate:3-methyl-2-oxobutanoate hydroxymethyltransferase (MTMOHT), EC 2.1.2.11
   3 Methyl 2 oxobutanoate c + 5 10 Methylenetetrahydrofolate c + H2O_c => 2 Dehydropantoate c + Tetrahydrofolate_c  (cytosol)
   Genes: GenBank_3__methyl__2__oxobutanoate_hydroxymethyltransferase
   Rhea 11824, 11825, 11826, 11827; KEGG R01226; MetaNetX MNXR101702

5. 2-dehydropantoate formaldehyde-lyase (3-methyl-2-oxobutanoate-forming) (2DHPFALDL), EC 2.1.2.11
   2 Dehydropantoate c => 3 Methyl 2 oxobutanoate c + formaldehyde  (cytosol)
   Genes: GenBank_3__methyl__2__oxobutanoate_hydroxymethyltransferase
   Rhea 23276, 23277, 23278, 23279; KEGG R01216; MetaNetX MNXR94792